One subsystem of BOFsensitivity_PA (jdtibochab/sensitivityAnalysis), a genome-scale metabolic model of an organism or community that the file does not name: 12 reactions and 9 genes.

reaction | equation | compartment | EC | gene rule | PMID
3-oxoacyl-CoA synthase (18:0) | Malonyl-CoA + Palmitoyl-CoA (n-C16:0CoA) → 3-Oxooctadecanoyl-CoA + CO2 + CoA | cytosol | 2.3.1.- | genemark_Scaffold_898-abinit-gene-0.1 | -
3-oxoacyl-CoA reductase (18:0) | 3-Oxooctadecanoyl-CoA + H+ + NADPH → 3-Hydroxyoctadecanoyl-CoA + NADP+ | cytosol | 1.1.1.-, 1.1.1.100 | maker_Scaffold_945-augustus-gene-0.41 | -
3-hydroxyacyl-CoA dehydratase (18:1(2E)) | 3-Hydroxyoctadecanoyl-CoA → H2O + (2E)-Octadecenoyl-CoA | cytosol | 4.2.1.- | maker_Scaffold_435-augustus-gene-0.165 | -
trans-2-enoyl-CoA reductase (18:0) (NADPH) | H+ + NADPH + (2E)-Octadecenoyl-CoA → NADP+ + Stearoyl-CoA (n-C18:0CoA) | cytosol | 1.3.1.-, 1.3.1.38 | maker_Scaffold_208-augustus-gene-0.138 | -
stearoyl-CoA delta9-desaturase | 2 Ferrocytochrome b5 + 2 H+ + O2 + Stearoyl-CoA (n-C18:0CoA) → 2 Ferricytochrome b5 + 2 H2O + (9Z)-octadecenoyl-coa | cytosol | 1.14.19.1 | maker_Scaffold_875-augustus-gene-0.215 | -
fatty-acyl-CoA hydrolase (18:1(9Z)) | H2O + (9Z)-octadecenoyl-coa → CoA + H+ + octadecenoate (18:1(9Z)) | cytosol | 3.1.2.2 | (maker_Scaffold_1174-snap-gene-0.56) or (augustus_masked_Scaffold_1174-abinit-gene-0.2) | -
stearoyl-CoA hydrolase | H2O + Stearoyl-CoA (n-C18:0CoA) → CoA + H+ + octadecanoate (n-C18:0) | cytosol | 3.1.2.2 | (maker_Scaffold_1174-snap-gene-0.56) or (augustus_masked_Scaffold_1174-abinit-gene-0.2) | -
palmitoyl-CoA hydrolase (16:0) | H2O + Palmitoyl-CoA (n-C16:0CoA) → CoA + H+ + Hexadecanoate (n-C16:0) | cytosol | 3.1.2.2 | (maker_Scaffold_1174-snap-gene-0.56) or (augustus_masked_Scaffold_1174-abinit-gene-0.2) | -
linoleoyl-CoA hydrolase (18:2(9Z,12Z)) | H2O + linoleic coenzyme A → CoA + H+ + linoleic acid (all cis C18:2) n-6 | cytosol | 3.1.2.2 | (maker_Scaffold_1174-snap-gene-0.56) or (augustus_masked_Scaffold_1174-abinit-gene-0.2) | -
alpha-Linolenoyl-CoA hydrolase (18:3(9Z,12Z,15Z)) | H2O + alpha-Linolenoyl-CoA → CoA + H+ + alpha-Linolenic acid, C18:3, n-3 | cytosol | 3.1.2.2 | (maker_Scaffold_1174-snap-gene-0.56) or (augustus_masked_Scaffold_1174-abinit-gene-0.2) | -
Linoleoyl-CoA, hydrogen-donor:oxygen oxidoreductase | H+ + linoleic coenzyme A + NADH + O2 → 2 H2O + gamma-linolenoyl-CoA + NAD+ | cytosol | 1.14.19.3 | (maker_Scaffold_1346-augustus-gene-0.80) or (maker_Scaffold_978-augustus-gene-0.11) | -
gamma-Linolenoyl-CoA hydrolase (18:3(6Z,9Z,12Z)) | H2O + gamma-linolenoyl-CoA → CoA + H+ + gamma-linolenic acid | cytosol | 3.1.2.2 | maker_Scaffold_1174-snap-gene-0.56 | -

Subsystem: Biosynthesis of unsaturated fatty acids